mannoseaerobicNH4 (SBRG/MetPath): Nucleotide Salvage Pathway
Organism: Escherichia coli str. K-12 substr. MG1655
140 reactions and 78 genes.

1. 2',3'-cyclic-nucleotide phosphodiesterase (UMP) (periplasm) (23PDE2pp), EC 3.1.4.16
   2',3'-Cyclic UMP + H2O => 3'-UMP + H+  (periplasm)
   Genes: cpdB [b4213]

2. 3'-nucleotidase (UMP) (periplasm) (3NTD2pp), EC 3.1.3.6
   3'-UMP + H2O => Phosphate + Uridine  (periplasm)
   Genes: cpdB [b4213]

3. 2',3'-cyclic-nucleotide phosphodiesterase (CMP) (periplasm) (23PDE4pp), EC 3.1.4.16
   2',3'-Cyclic CMP + H2O => 3'-cmp + H+  (periplasm)
   Genes: cpdB [b4213]

4. 3'-nucleotidase (CMP) (periplasm) (3NTD4pp), EC 3.1.3.6
   3'-cmp + H2O => Cytidine + Phosphate  (periplasm)
   Genes: cpdB [b4213]

5. 2',3'-cyclic-nucleotide phosphodiesterase (AMP) (periplasm) (23PDE7pp), EC 3.1.4.16
   2',3'-Cyclic AMP + H2O => 3'-AMP + H+  (periplasm)
   Genes: cpdB [b4213]

6. 3'-nucleotidase (AMP) (periplasm) (3NTD7pp), EC 3.1.3.6
   3'-AMP + H2O => Adenosine + Phosphate  (periplasm)
   Genes: cpdB [b4213]

7. 2',3'-cyclic-nucleotide phosphodiesterase (GMP) (periplasm) (23PDE9pp), EC 3.1.4.16
   2',3'-Cyclic GMP + H2O => 3'-GMP + H+  (periplasm)
   Genes: cpdB [b4213]

8. 3'-nucleotidase (GMP) (periplasm) (3NTD9pp), EC 3.1.3.6
   3'-GMP + H2O => Guanosine + Phosphate  (periplasm)
   Genes: cpdB [b4213]

9. Adenylate kinase (ADK1), EC 2.7.4.3
   AMP + ATP <=> 2 ADP  (cytosol)
   Genes: adk [b0474]

10. Adentylate kinase (GTP) (ADK3), EC 2.7.4.10, 2.7.4.4
   AMP + GTP <=> ADP + GDP  (cytosol)
   Genes: adk [b0474]

11. Adenylate cyclase (ADNCYC), EC 4.6.1.1
   ATP => CAMP + Diphosphate  (cytosol)
   Genes: cyaA [b3806]

12. 3',5'-cyclic-nucleotide phosphodiesterase (PDE1), EC 3.1.4.17, 3.1.4.53
   CAMP + H2O => AMP + H+  (cytosol)
   Genes: dosP [b1489]

13. ADPribose diphosphatase (ADPRDP), EC 3.6.1.13
   ADPribose + H2O => AMP + 2 H+ + Alpha-D-Ribose 5-phosphate  (cytosol)
   Genes: nudE [b3397] or nudF [b3034]

14. AMP nucleosidase (AMPN), EC 3.2.2.4
   AMP + H2O => Adenine + Alpha-D-Ribose 5-phosphate  (cytosol)
   Genes: amn [b1982]

15. Adenine deaminase (ADD), EC 3.5.4.2
   Adenine + H+ + H2O => Hypoxanthine + Ammonium  (cytosol)
   Genes: adeD [b3665]

16. Hypoxanthine dehydrogenase (HXAND), EC 1.17.1.4
   H2O + Hypoxanthine + NAD+ => H+ + NADH + Xanthine  (cytosol)
   Genes: xdhA [b2866] and xdhB [b2867] and xdhC [b2868]

17. Purine-nucleoside phosphorylase (Xanthosine) (PUNP7), EC 2.4.2.-, 2.4.2.1
   Phosphate + Xanthosine <=> Alpha-D-Ribose 1-phosphate + Xanthine  (cytosol)
   Genes: xapA [b2407]

18. Purine-nucleoside phosphorylase (Adenosine) (PUNP1), EC 2.4.2.1
   Adenosine + Phosphate <=> Adenine + Alpha-D-Ribose 1-phosphate  (cytosol)
   Genes: deoD [b4384]

19. Adenine phosphoribosyltransferase (ADPT), EC 2.4.2.7, 2.4.2.8
   Adenine + 5-Phospho-alpha-D-ribose 1-diphosphate => AMP + Diphosphate  (cytosol)
   Genes: apt [b0469]

20. Purine-nucleoside phosphorylase (Deoxyadenosine) (PUNP2), EC 2.4.2.1
   Deoxyadenosine + Phosphate <=> 2-Deoxy-D-ribose 1-phosphate + Adenine  (cytosol)
   Genes: deoD [b4384]

21. Deoxyuridine phosphorylase (DURIPP), EC 2.4.2.1, 2.4.2.2, 2.4.2.3
   Deoxyuridine + Phosphate <=> 2-Deoxy-D-ribose 1-phosphate + Uracil  (cytosol)
   Genes: deoA [b4382] or deoD [b4384]

22. Purine-nucleoside phosphorylase (Deoxyguanosine) (PUNP4), EC 2.4.2.1, 2.4.2.4
   Deoxyguanosine + Phosphate <=> 2-Deoxy-D-ribose 1-phosphate + Guanine  (cytosol)
   Genes: xapA [b2407] or deoD [b4384]

23. Purine-nucleoside phosphorylase (Deoxyinosine) (PUNP6), EC 2.4.2.1, 2.4.2.4
   Deoxyinosine + Phosphate <=> 2-Deoxy-D-ribose 1-phosphate + Hypoxanthine  (cytosol)
   Genes: xapA [b2407] or deoD [b4384]

24. Thymidine phosphorylase (TMDPP), EC 2.4.2.2, 2.4.2.4
   Phosphate + Thymidine <=> 2-Deoxy-D-ribose 1-phosphate + Thymine  (cytosol)
   Genes: deoA [b4382]

25. Hypoxanthine phosphoribosyltransferase (Hypoxanthine) (HXPRT), EC 2.4.2.8
   Hypoxanthine + 5-Phospho-alpha-D-ribose 1-diphosphate => IMP + Diphosphate  (cytosol)
   Genes: gpt [b0238] or hpt [b0125]

26. 5'-nucleotidase (IMP) (NTD11), EC 3.1.3.5, 3.1.3.99
   H2O + IMP => Inosine + Phosphate  (cytosol)
   Genes: umpG [b2744]

27. Inosine hydrolase (INSH), EC 3.2.2.1, 3.2.2.2, 3.2.2.8
   H2O + Inosine => Hypoxanthine + D-Ribose  (cytosol)
   Genes: rihC [b0030]

28. Purine-nucleoside phosphorylase (Inosine) (PUNP5), EC 2.4.2.1, 2.4.2.15
   Inosine + Phosphate <=> Hypoxanthine + Alpha-D-Ribose 1-phosphate  (cytosol)
   Genes: xapA [b2407] or deoD [b4384]

29. Purine-nucleoside phosphorylase (Guanosine) (PUNP3), EC 2.4.2.1, 2.4.2.15
   Guanosine + Phosphate <=> Guanine + Alpha-D-Ribose 1-phosphate  (cytosol)
   Genes: xapA [b2407] or deoD [b4384]

30. Guanine deaminase (GUAD), EC 3.5.4.3
   Guanine + H+ + H2O => Ammonium + Xanthine  (cytosol)
   Genes: guaD [b2883]

31. Xanthine dehydrogenase (XAND), EC 1.17.1.4
   H2O + NAD+ + Xanthine => H+ + NADH + Urate  (cytosol)
   Genes: xdhA [b2866] and xdhB [b2867] and xdhC [b2868]

32. Xanthine phosphoribosyltransferase (XPPT), EC 2.4.2.22, 2.4.2.8
   5-Phospho-alpha-D-ribose 1-diphosphate + Xanthine => Diphosphate + Xanthosine 5'-phosphate  (cytosol)
   Genes: gpt [b0238]

33. 5'-nucleotidase (XMP) (NTD10), EC 3.1.3.5
   H2O + Xanthosine 5'-phosphate => Phosphate + Xanthosine  (cytosol)
   Genes: umpG [b2744]

34. Xanthosine hydrolase (XTSNH), EC 3.2.2.1
   H2O + Xanthosine => D-Ribose + Xanthine  (cytosol)
   Genes: rihC [b0030]

35. Guanine phosphoribosyltransferase (GUAPRT), EC 2.4.2.22, 2.4.2.7, 2.4.2.8
   Guanine + 5-Phospho-alpha-D-ribose 1-diphosphate => GMP + Diphosphate  (cytosol)
   Genes: gpt [b0238] or hpt [b0125]

36. Guanylate kinase (GMP:ATP) (GK1), EC 2.7.4.8
   ATP + GMP <=> ADP + GDP  (cytosol)
   Genes: gmk [b3648]

37. 5'-nucleotidase (GMP) (NTD9), EC 3.1.3.5
   GMP + H2O => Guanosine + Phosphate  (cytosol)
   Genes: umpG [b2744]

38. Guanosine kinase (GSNK), EC 2.7.1.73
   ATP + Guanosine => ADP + GMP + H+  (cytosol)
   Genes: gsk [b0477]

39. Pyrimidine-nucleoside phosphorylase (uracil) (PYNP2r), EC 2.4.2.2, 2.4.2.3
   Phosphate + Uridine <=> Alpha-D-Ribose 1-phosphate + Uracil  (cytosol)
   Genes: udp [b3831]

40. Dihydrouracil dehydrogenase (NAD) (DURADx), EC 1.3.1.1
   5,6-dihydrouracil + NAD+ <=> H+ + NADH + Uracil  (cytosol)
   Genes: preA [b2147] and preT [b2146]

41. Pyrimidine oxygenase (PYROX)
   H+ + NADH + O2 + Uracil => NAD+ + Ureidoacrylate peracid  (cytosol)
   Genes: rutA [b1012] and rutF [b1007]

42. Peroxyureidoacrylate hydrolase (URACPAH), EC 3.5.1.110
   H2O + Ureidoacrylate peracid => Carbamate + H+ + Peroxyaminoacrylate  (cytosol)
   Genes: rutB [b1011]

43. Carbamate deaminase (CBMD), EC 3.5.1.110, 4.2.1.104
   Carbamate + 2 H+ => CO2 + Ammonium  (cytosol)
   Genes: none (spontaneous)

44. Peroxyaminoacrylate reductase (POAACR)
   NADH + Peroxyaminoacrylate => 3-Aminoacrylate + H2O + NAD+  (cytosol)
   Genes: rutC [b1010]

45. 3-aminoacrylate hydrolase (3AMACHYD), EC 3.5.1.-
   3-Aminoacrylate + H+ + H2O => Malonate semialdehyde + Ammonium  (cytosol)
   Genes: rutD [b1009]

46. Malonic semialdehyde reductase (MSAR), EC 1.1.1.-, 1.1.1.298
   H+ + Malonate semialdehyde + NADPH => 3-Hydroxypropanoate + NADP+  (cytosol)
   Genes: rutE [b1008] or ydfG [b1539]

47. Uracil phosphoribosyltransferase (UPPRT), EC 2.4.2.9
   5-Phospho-alpha-D-ribose 1-diphosphate + Uracil => Diphosphate + UMP  (cytosol)
   Genes: upp [b2498]

48. 5'-nucleotidase (UMP) (NTD2), EC 3.1.3.5
   H2O + UMP => Phosphate + Uridine  (cytosol)
   Genes: umpG [b2744] or yjjG [b4374]

49. Uridine kinase (GTP:Uridine) (URIK2), EC 2.7.1.48
   GTP + Uridine => GDP + H+ + UMP  (cytosol)
   Genes: udk [b2066]

50. UMP kinase (UMPK), EC 2.7.4.14, 2.7.4.22, 2.7.4.4
   ATP + UMP <=> ADP + UDP  (cytosol)
   Genes: cmk [b0910] or pyrH [b0171]

51. Insosine kinase (INSK), EC 2.7.1.73
   ATP + Inosine => ADP + H+ + IMP  (cytosol)
   Genes: gsk [b0477]

52. Ap4A synthetase (AP4AS), EC 2.7.7
   2 ATP + H+ => P1,P4-Bis(5'-adenosyl) tetraphosphate + Diphosphate  (cytosol)
   Genes: lysU [b4129]

53. Ap4A hydrolase (AP4AH), EC 3.6.1.41
   P1,P4-Bis(5'-adenosyl) tetraphosphate + H2O => 2 ADP + 2 H+  (cytosol)
   Genes: apaH [b0049]

54. Ap5A hydrolase (AP5AH), EC 3.6.1.61
   P1,P5-Bis(5'-adenosyl) pentaphosphate + H2O => ADP + ATP + 2 H+  (cytosol)
   Genes: apaH [b0049]

55. ATP amine hydrolysis (spontaneous) (ATPHs), EC 3.5.4.17, 3.5.4.18
   ATP + H+ + H2O => ITP + Ammonium  (cytosol)
   Genes: none (spontaneous)

56. Adentylate kinase (ITP) (ADK4)
   AMP + ITP <=> ADP + IDP  (cytosol)
   Genes: adk [b0474]

57. Nucleoside-triphosphatase (ITP) (NTP10), EC 3.6.1, 3.6.1.5
   H2O + ITP => H+ + IDP + Phosphate  (cytosol)
   Genes: rsgA [b4161] or yjjX [b4394]

58. Nucleoside triphosphate pyrophosphorylase (itp) (NTPP9), EC 3.6.1.-, 3.6.1.8, 3.6.1.9
   H2O + ITP => H+ + IMP + Diphosphate  (cytosol)
   Genes: rdgB [b2954]

59. CMP nucleosidase (CMPN), EC 3.2.2.10
   CMP + H2O => Cytosine + Alpha-D-Ribose 5-phosphate  (cytosol)

60. Cytosine deaminase (CSND), EC 3.5.4.1
   Cytosine + H+ + H2O => Ammonium + Uracil  (cytosol)
   Genes: codA [b0337]

61. Cytidylate kinase (CMP) (CYTK1), EC 2.7.4.14, 2.7.4.25
   ATP + CMP <=> ADP + CDP  (cytosol)
   Genes: cmk [b0910]

62. Nucleoside-diphosphate kinase (ATP:CDP) (NDPK3), EC 2.7.4.6
   ATP + CDP <=> ADP + CTP  (cytosol)
   Genes: ndk [b2518] or adk [b0474]

63. Nucleoside-triphosphatase (CTP) (NTP5), EC 3.6.1.15, 3.6.1.5
   CTP + H2O => CDP + H+ + Phosphate  (cytosol)
   Genes: rsgA [b4161]

64. Ribonucleoside-diphosphate reductase (CDP) (RNDR3), EC 1.17.4.1
   CDP + Reduced thioredoxin => DCDP + H2O + Oxidized thioredoxin  (cytosol)
   Genes: ((nrdA [b2234] and nrdB [b2235]) and trxA [b3781]) or ((nrdA [b2234] and nrdB [b2235]) and trxC [b2582])

65. Cytidylate kinase (dCMP) (CYTK2), EC 2.7.4.13, 2.7.4.14, 2.7.4.25
   ATP + DCMP <=> ADP + DCDP  (cytosol)
   Genes: cmk [b0910]

66. Nucleoside-diphosphate kinase (ATP:dCDP) (NDPK7), EC 2.7.4.6
   ATP + DCDP <=> ADP + DCTP  (cytosol)
   Genes: adk [b0474] or ndk [b2518]

67. DCTP deaminase (DCTPD), EC 3.5.4.13
   DCTP + H+ + H2O => DUTP + Ammonium  (cytosol)
   Genes: dcd [b2065]

68. DUTP diphosphatase (DUTPDP), EC 3.6.1.-, 3.6.1.23, 3.6.1.9
   DUTP + H2O => DUMP + H+ + Diphosphate  (cytosol)
   Genes: dut [b3640] or nudI [b2251]

69. 5'-nucleotidase (dUMP) (NTD1), EC 3.1.3.5, 3.1.3.89
   DUMP + H2O => Deoxyuridine + Phosphate  (cytosol)
   Genes: yfbR [b2291] or umpG [b2744] or yjjG [b4374]

70. Deoxyuridine kinase (ATP:Deoxyuridine) (DURIK1), EC 2.7.1.145, 2.7.1.21
   ATP + Deoxyuridine => ADP + DUMP + H+  (cytosol)
   Genes: tdk [b1238]

71. Thymidylate synthase (TMDS), EC 2.1.1.45
   DUMP + 5,10-Methylenetetrahydrofolate => 7,8-Dihydrofolate + DTMP  (cytosol)
   Genes: thyA [b2827]

72. DTMP kinase (DTMPK), EC 2.7.4.12, 2.7.4.13, 2.7.4.9
   ATP + DTMP <=> ADP + DTDP  (cytosol)
   Genes: tmk [b1098]

73. Nucleoside-diphosphate kinase (ATP:dTDP) (NDPK4), EC 2.7.4.6
   ATP + DTDP <=> ADP + DTTP  (cytosol)
   Genes: adk [b0474] or ndk [b2518]

74. Nucleoside triphosphate pyrophosphorylase (dttp) (NTPP7), EC 3.6.1.19, 3.6.1.9
   DTTP + H2O => DTMP + H+ + Diphosphate  (cytosol)
   Genes: mazG [b2781] or nudI [b2251]

75. 5'-nucleotidase (dTMP) (NTD5), EC 3.1.3.35, 3.1.3.5, 3.1.3.89
   DTMP + H2O => Phosphate + Thymidine  (cytosol)
   Genes: yfbR [b2291] or umpG [b2744] or yjjG [b4374]

76. Thymidine kinase (ATP:thymidine) (TMDK1), EC 2.7.1.145, 2.7.1.21
   ATP + Thymidine => ADP + DTMP + H+  (cytosol)
   Genes: tdk [b1238]

77. Nucleoside-diphosphate kinase (ATP:dUDP) (NDPK6), EC 2.7.4.6
   ATP + DUDP <=> ADP + DUTP  (cytosol)
   Genes: ndk [b2518] or adk [b0474]

78. Nucleoside triphosphate pyrophosphorylase (dctp) (NTPP3), EC 3.6.1.12, 3.6.1.65, 3.6.1.9
   DCTP + H2O => DCMP + H+ + Diphosphate  (cytosol)
   Genes: mazG [b2781] or nudI [b2251] or nudG [b1759]

79. 5'-nucleotidase (dCMP) (NTD3), EC 3.1.3.5, 3.1.3.89
   DCMP + H2O => Deoxycytidine + Phosphate  (cytosol)
   Genes: umpG [b2744] or yfbR [b2291]

80. Deoxycytidine deaminase (DCYTD), EC 3.5.4.5
   Deoxycytidine + H+ + H2O => Deoxyuridine + Ammonium  (cytosol)
   Genes: cdd [b2143]

81. Ribonucleoside-diphosphate reductase (CDP) (glutaredoxin) (RNDR3b)
   CDP + Glutaredoxin (reduced) => DCDP + Glutaredoxin (oxidized) + H2O  (cytosol)
   Genes: (grxA [b0849] and (nrdE [b2675] and nrdF [b2676])) or (grxC [b3610] and (nrdE [b2675] and nrdF [b2676])) or (grxD [b1654] and (nrdE [b2675] and nrdF [b2676])) or (grxB [b1064] and (nrdE [b2675] and nrdF [b2676]))

82. Nucleoside triphosphate pyrophosphorylase (ctp) (NTPP4), EC 3.6.1.65, 3.6.1.8, 3.6.1.9
   CTP + H2O => CMP + H+ + Diphosphate  (cytosol)
   Genes: nudG [b1759] or mazG [b2781]

83. Ribonucleoside-triphosphate reductase (CTP) (flavodoxin) (RNTR3c2)
   CTP + 2 Flavodoxin reduced + 2 H+ => DCTP + 2 Flavodoxin semi oxidized + H2O  (cytosol)
   Genes: (fldA [b0684] and fpr [b3924] and nrdD [b4238] and nrdG [b4237]) or (fldB [b2895] and fpr [b3924] and nrdD [b4238] and nrdG [b4237]) or (fldA [b0684] and nrdD [b4238]) or (fldB [b2895] and nrdD [b4238])

84. Gp4G hydrolase (GP4GH)
   P1,P4-Bis(5'-guanosyl) tetraphosphate + H2O => 2 GDP + 2 H+  (cytosol)
   Genes: apaH [b0049]

85. GTP amine hydrolysis (spontaneous) (GTPHs)
   GTP + H+ + H2O => Ammonium + XTP  (cytosol)
   Genes: none (spontaneous)

86. Nucleoside-triphosphatase (XTP) (NTP12), EC 3.6.1
   H2O + XTP => H+ + Phosphate + XDP  (cytosol)
   Genes: yjjX [b4394]

87. Nucleoside triphosphate pyrophosphorylase (xtp) (NTPP11), EC 3.6.1.-, 3.6.1.66
   H2O + XTP => H+ + Diphosphate + Xanthosine 5'-phosphate  (cytosol)
   Genes: rdgB [b2954]

88. Guanylate cyclase (GUACYC), EC 4.6.1.1, 4.6.1.2
   GTP => 3',5'-Cyclic GMP + Diphosphate  (cytosol)

89. 3',5'-cyclic-nucleotide phosphodiesterase (PDE4), EC 3.1.4.17, 3.1.4.35
   3',5'-Cyclic GMP + H2O => GMP + H+  (cytosol)
   Genes: dosP [b1489]

90. Nucleoside-diphosphate kinase (ATP:GDP) (NDPK1), EC 2.7.4.6
   ATP + GDP <=> ADP + GTP  (cytosol)
   Genes: adk [b0474] or ndk [b2518]

91. Nucleoside-diphosphate kinase (ATP:UDP) (NDPK2), EC 2.7.4.6
   ATP + UDP <=> ADP + UTP  (cytosol)
   Genes: adk [b0474] or ndk [b2518]

92. Nucleoside triphosphate pyrophosphorylase (utp) (NTPP8), EC 3.6.1.8, 3.6.1.9
   H2O + UTP => H+ + Diphosphate + UMP  (cytosol)
   Genes: mazG [b2781]

93. Ribonucleoside-triphosphate reductase (UTP) (flavodoxin) (RNTR4c2)
   2 Flavodoxin reduced + 2 H+ + UTP => DUTP + 2 Flavodoxin semi oxidized + H2O  (cytosol)
   Genes: (fldA [b0684] and fpr [b3924] and nrdD [b4238] and nrdG [b4237]) or (fldB [b2895] and fpr [b3924] and nrdD [b4238] and nrdG [b4237]) or (fldA [b0684] and nrdD [b4238]) or (fldB [b2895] and nrdD [b4238])

94. Nicotinate-nucleotide adenylyltransferase (NNATr), EC 2.7.7.1, 2.7.7.18
   ATP + H+ + Nicotinate D-ribonucleotide <=> Deamino-NAD+ + Diphosphate  (cytosol)
   Genes: nadD [b0639]

95. 5'-nucleotidase (XMP) (NTD10pp), EC 3.1.3.5
   H2O + Xanthosine 5'-phosphate => Phosphate + Xanthosine  (periplasm)
   Genes: ushA [b0480] or aphA [b4055]

96. 5'-nucleotidase (IMP) (NTD11pp), EC 3.1.3.5, 3.1.3.99
   H2O + IMP => Inosine + Phosphate  (periplasm)
   Genes: ushA [b0480] or aphA [b4055]

97. 5'-nucleotidase (dIMP) (periplasm) (NTD12pp)
   DIMP + H2O => Deoxyinosine + Phosphate  (periplasm)
   Genes: ushA [b0480] or aphA [b4055]

98. 5'-nucleotidase (dUMP) (NTD1pp), EC 3.1.3.5, 3.1.3.89
   DUMP + H2O => Deoxyuridine + Phosphate  (periplasm)
   Genes: ushA [b0480] or aphA [b4055]

99. 5'-nucleotidase (UMP) (NTD2pp), EC 3.1.3.5
   H2O + UMP => Phosphate + Uridine  (periplasm)
   Genes: ushA [b0480] or aphA [b4055]

100. 5'-nucleotidase (dCMP) (NTD3pp), EC 3.1.3.5, 3.1.3.89
   DCMP + H2O => Deoxycytidine + Phosphate  (periplasm)
   Genes: ushA [b0480] or aphA [b4055]

101. 5'-nucleotidase (CMP) (NTD4), EC 3.1.3.5, 3.1.3.91
   CMP + H2O => Cytidine + Phosphate  (cytosol)
   Genes: umpG [b2744]

102. Cytidine deaminase (CYTD), EC 3.5.4.5
   Cytidine + H+ + H2O => Ammonium + Uridine  (cytosol)
   Genes: cdd [b2143]

103. Cytidine kinase (GTP) (CYTDK2), EC 2.7.1.213, 2.7.1.48
   Cytidine + GTP => CMP + GDP + H+  (cytosol)
   Genes: udk [b2066]

104. 5'-nucleotidase (CMP) (NTD4pp), EC 3.1.3.5, 3.1.3.91
   CMP + H2O => Cytidine + Phosphate  (periplasm)
   Genes: ushA [b0480] or aphA [b4055]

105. 5'-nucleotidase (dTMP) (NTD5pp), EC 3.1.3.35, 3.1.3.5, 3.1.3.89
   DTMP + H2O => Phosphate + Thymidine  (periplasm)
   Genes: ushA [b0480] or aphA [b4055]

106. 5'-nucleotidase (dAMP) (NTD6pp), EC 3.1.3.5, 3.1.3.89
   DAMP + H2O => Deoxyadenosine + Phosphate  (periplasm)
   Genes: ushA [b0480] or aphA [b4055]

107. 5'-nucleotidase (AMP) (NTD7), EC 3.1.3.5
   AMP + H2O => Adenosine + Phosphate  (cytosol)
   Genes: umpG [b2744]

108. Adenosine deaminase (ADA), EC 3.5.4.4
   Adenosine + H+ + H2O => Inosine + Ammonium  (cytosol)
   Genes: add [b1623]

109. Adenosine kinase (ADNK1), EC 2.7.1.20, 2.7.1.74
   Adenosine + ATP => ADP + AMP + H+  (cytosol)
   Genes: adk [b0474]

110. 5'-nucleotidase (AMP) (NTD7pp), EC 3.1.3.5
   AMP + H2O => Adenosine + Phosphate  (periplasm)
   Genes: ushA [b0480] or aphA [b4055]

111. 5'-nucleotidase (dGMP) (NTD8pp), EC 3.1.3.5, 3.1.3.89
   DGMP + H2O => Deoxyguanosine + Phosphate  (periplasm)
   Genes: ushA [b0480] or aphA [b4055]

112. 5'-nucleotidase (GMP) (NTD9pp), EC 3.1.3.5
   GMP + H2O => Guanosine + Phosphate  (periplasm)
   Genes: ushA [b0480] or aphA [b4055]

113. Nucleoside-triphosphatase (ATP) (NTP1), EC 3.6.1.15, 3.6.1.3, 3.6.1.5
   ATP + H2O => ADP + H+ + Phosphate  (cytosol)
   Genes: hscC [b0650] or rsgA [b4161]

114. Nucleoside-triphosphatase (GTP) (NTP3), EC 3.6.1.15, 3.6.1.5, 3.6.5.1
   GTP + H2O => GDP + H+ + Phosphate  (cytosol)
   Genes: rsgA [b4161]

115. Nucleoside-triphosphatase (GTP) (periplasm) (NTP3pp), EC 3.6.1.15, 3.6.1.5, 3.6.5.1
   GTP + H2O => GDP + H+ + Phosphate  (periplasm)
   Genes: appA [b0980]

116. Nucleoside triphosphate pyrophosphorylase (gtp) (NTPP2), EC 3.6.1.-, 3.6.1.8, 3.6.1.9
   GTP + H2O => GMP + H+ + Diphosphate  (cytosol)
   Genes: mutT [b0099] or mazG [b2781]

117. Nucleoside triphosphate pyrophosphorylase (atp) (NTPP6), EC 3.6.1.8, 3.6.1.9
   ATP + H2O => AMP + H+ + Diphosphate  (cytosol)
   Genes: mazG [b2781]

118. Nucleoside triphosphate tripolyhydrolase (NTPTP2)
   GTP + H2O => Guanosine + Inorganic triphosphate  (cytosol)
   Genes: dgt [b0160]

119. Ribonucleoside-diphosphate reductase (ADP) (RNDR1), EC 1.17.4.1
   ADP + Reduced thioredoxin => DADP + H2O + Oxidized thioredoxin  (cytosol)
   Genes: ((nrdA [b2234] and nrdB [b2235]) and trxC [b2582]) or ((nrdA [b2234] and nrdB [b2235]) and trxA [b3781])

120. Deoxyadenylate kinase (DADK), EC 2.7.4.11, 2.7.4.13, 2.7.4.3
   ATP + DAMP <=> ADP + DADP  (cytosol)
   Genes: adk [b0474]

121. Nucleoside-diphosphate kinase (ATP:dADP) (NDPK8), EC 2.7.4.6
   ATP + DADP <=> ADP + DATP  (cytosol)
   Genes: adk [b0474] or ndk [b2518]

122. DATP amine hydrolysis (spontaneous) (DATPHs)
   DATP + H+ + H2O => DITP + Ammonium  (cytosol)
   Genes: none (spontaneous)

123. Nucleoside-triphosphatase (dITP) (NTP11)
   DITP + H2O => DIDP + H+ + Phosphate  (cytosol)
   Genes: yjjX [b4394]

124. Nucleoside triphosphate pyrophosphorylase (ditp) (NTPP10), EC 3.6.1.-, 3.6.1.66
   DITP + H2O => DIMP + H+ + Diphosphate  (cytosol)
   Genes: rdgB [b2954]

125. 5'-nucleotidase (dIMP) (NTD12)
   DIMP + H2O => Deoxyinosine + Phosphate  (cytosol)
   Genes: yfbR [b2291] or umpG [b2744]

126. Nucleoside triphosphate pyrophosphorylase (datp) (NTPP5), EC 3.6.1.19, 3.6.1.9
   DATP + H2O => DAMP + H+ + Diphosphate  (cytosol)
   Genes: mazG [b2781] or nudB [b1865]

127. 5'-nucleotidase (dAMP) (NTD6), EC 3.1.3.5, 3.1.3.89
   DAMP + H2O => Deoxyadenosine + Phosphate  (cytosol)
   Genes: yfbR [b2291] or umpG [b2744]

128. Deoxyadenosine deaminase (DADA), EC 3.5.4.4
   Deoxyadenosine + H+ + H2O => Deoxyinosine + Ammonium  (cytosol)
   Genes: add [b1623]

129. Ribonucleoside-diphosphate reductase (ADP) (glutaredoxin) (RNDR1b)
   ADP + Glutaredoxin (reduced) => DADP + Glutaredoxin (oxidized) + H2O  (cytosol)
   Genes: (grxB [b1064] and (nrdE [b2675] and nrdF [b2676])) or (grxC [b3610] and (nrdE [b2675] and nrdF [b2676])) or (grxD [b1654] and (nrdE [b2675] and nrdF [b2676])) or (grxA [b0849] and (nrdE [b2675] and nrdF [b2676]))

130. Ribonucleoside-diphosphate reductase (GDP) (RNDR2), EC 1.17.4.1
   GDP + Reduced thioredoxin => DGDP + H2O + Oxidized thioredoxin  (cytosol)
   Genes: ((nrdA [b2234] and nrdB [b2235]) and trxA [b3781]) or ((nrdA [b2234] and nrdB [b2235]) and trxC [b2582])

131. Deoxyguanylate kinase (dGMP:ATP) (DGK1), EC 2.7.4.12, 2.7.4.13, 2.7.4.8
   ATP + DGMP <=> ADP + DGDP  (cytosol)
   Genes: gmk [b3648]

132. Nucleoside-diphosphate kinase (ATP:dGDP) (NDPK5), EC 2.7.4.6
   ATP + DGDP <=> ADP + DGTP  (cytosol)
   Genes: adk [b0474] or ndk [b2518]

133. Nucleoside triphosphate pyrophosphorylase (dgtp) (NTPP1), EC 3.6.1.-, 3.6.1.19, 3.6.1.9
   DGTP + H2O => DGMP + H+ + Diphosphate  (cytosol)
   Genes: mutT [b0099] or mazG [b2781]

134. 5'-nucleotidase (dGMP) (NTD8), EC 3.1.3.5, 3.1.3.89
   DGMP + H2O => Deoxyguanosine + Phosphate  (cytosol)
   Genes: yfbR [b2291] or umpG [b2744]

135. Nucleoside triphosphate tripolyhydrolase (NTPTP1), EC 3.1.5.1
   DGTP + H2O => Deoxyguanosine + Inorganic triphosphate  (cytosol)
   Genes: dgt [b0160]

136. Ribonucleoside-diphosphate reductase (GDP) (glutaredoxin) (RNDR2b)
   GDP + Glutaredoxin (reduced) => DGDP + Glutaredoxin (oxidized) + H2O  (cytosol)
   Genes: (grxA [b0849] and (nrdE [b2675] and nrdF [b2676])) or (grxC [b3610] and (nrdE [b2675] and nrdF [b2676])) or (grxB [b1064] and (nrdE [b2675] and nrdF [b2676])) or (grxD [b1654] and (nrdE [b2675] and nrdF [b2676]))

137. Ribonucleoside-diphosphate reductase (UDP) (RNDR4), EC 1.17.4.1
   Reduced thioredoxin + UDP => DUDP + H2O + Oxidized thioredoxin  (cytosol)
   Genes: ((nrdA [b2234] and nrdB [b2235]) and trxA [b3781]) or ((nrdA [b2234] and nrdB [b2235]) and trxC [b2582])

138. Ribonucleoside-diphosphate reductase (UDP) (glutaredoxin) (RNDR4b)
   Glutaredoxin (reduced) + UDP => DUDP + Glutaredoxin (oxidized) + H2O  (cytosol)
   Genes: (grxA [b0849] and (nrdE [b2675] and nrdF [b2676])) or (grxB [b1064] and (nrdE [b2675] and nrdF [b2676])) or (grxC [b3610] and (nrdE [b2675] and nrdF [b2676])) or (grxD [b1654] and (nrdE [b2675] and nrdF [b2676]))

139. Ribonucleoside-triphosphate reductase (ATP) (flavodoxin) (RNTR1c2)
   ATP + 2 Flavodoxin reduced + 2 H+ => DATP + 2 Flavodoxin semi oxidized + H2O  (cytosol)
   Genes: (fldA [b0684] and fpr [b3924] and nrdD [b4238] and nrdG [b4237]) or (fldB [b2895] and fpr [b3924] and nrdD [b4238] and nrdG [b4237]) or (fldA [b0684] and nrdD [b4238]) or (fldB [b2895] and nrdD [b4238])

140. Ribonucleoside-triphosphate reductase (GTP) (flavodoxin) (RNTR2c2)
   2 Flavodoxin reduced + GTP + 2 H+ => DGTP + 2 Flavodoxin semi oxidized + H2O  (cytosol)
   Genes: (fldA [b0684] and fpr [b3924] and nrdD [b4238] and nrdG [b4237]) or (fldB [b2895] and fpr [b3924] and nrdD [b4238] and nrdG [b4237]) or (fldA [b0684] and nrdD [b4238]) or (fldB [b2895] and nrdD [b4238])

Genes: cpdB, rutD, add, adeD, adk, cyaA, nudE, nudF, apt, amn, apaH, lysU, codA, cdd, udk, cmk, dcd, gmk, tmk, preA, preT, tdk, deoA, deoD, dut, nudI, gsk, guaD, gpt, hpt, xdhA, xdhB, xdhC, rihC, rutE, ydfG, ndk, nadD, yfbR, umpG, yjjG, ushA, aphA, hscC, rsgA, yjjX, appA, mutT, mazG, rdgB, nudG, nudB, dgt, dosP, rutC, xapA, udp, rutA, rutF, nrdA, nrdB, trxC, trxA, grxB, nrdE, nrdF, grxC, grxD, grxA, fldA, fpr, nrdD, nrdG, fldB, thyA, pyrH, upp, rutB